AGORA 1.03 Clostridium clostridioforme CM201: Sulfur metabolism
Organism: Clostridium clostridioforme CM201
3 reactions and 10 genes.

- proton + Nicotinamide adenine dinucleotide phosphate - reduced + Oxidized thioredoxin <-> Nicotinamide adenine dinucleotide phosphate + Reduced thioredoxin in the cytosol. Thioredoxin reductase (EC 1.8.1.9), encoded by g.32465.CDS.1261 or g.32465.CDS.2251.
- 2 Reduced glutathione + thiosulfate(2-) <-> Oxidized glutathione + Hydrogen sulfide + Sulfite in the cytosol. Thiosulfate thiol sulfurtransferase, encoded by g.32465.CDS.5422 or g.32465.CDS.1873 or g.32465.CDS.2190 or g.32465.CDS.3788 or g.32465.CDS.799.
- 5 proton + 3 Nicotinamide adenine dinucleotide phosphate - reduced + Sulfite -> 3 Water + Hydrogen sulfide + 3 Nicotinamide adenine dinucleotide phosphate in the cytosol. sulfite reductase (NADPH2), encoded by 999410.3.peg.4414 and 999410.3.peg.4415 and 999410.3.peg.4416.

Genes: 999410.3.peg.4414, 999410.3.peg.4415, 999410.3.peg.4416, g.32465.CDS.1261, g.32465.CDS.2251, g.32465.CDS.5422, g.32465.CDS.1873, g.32465.CDS.2190, g.32465.CDS.3788, g.32465.CDS.799